Pathway: Nitrogen cycle - Thiomicrolovo immobilis
KEGG pathway timm01310
Organism: Thiomicrolovo immobilis (Prokaryotes > Bacteria > Campylobacterota > Thiomicrolovo)
The steps and any description are KEGG's general ones. This genome's genes are matched to them by orthology.
Only part of this genome's gene assignments is listed here.
Class: Pathway map

[Reactions]
- Nitrogen => Ammonia. 16 ATP + Nitrogen + 8 Reduced ferredoxin + 8 H+ + 16 H2O <=> 16 Orthophosphate + 16 ADP + 8 Oxidized ferredoxin + 2 Ammonia + Hydrogen (R05185, EC 1.18.6.1). Catalysed by nitrogenase molybdenum-iron protein alpha chain: nifD (WCX72_07930); nitrogenase iron protein NifH: nifH (WCX72_07940).
